trans-3-hydroxy-L-proline degradation in an organism or community that the file does not name
Subsystem of CH (cumbof/muODE), a genome-scale metabolic model of an organism or community that the file does not name. It holds 5 reactions and 1 gene.

1. L-Pipecolate:NAD+ 2-oxidoreductase, EC 1.5.1.49, 1.5.1.1
   NAD + L-Pipecolate -> 2 H+ + NADH + delta1-Piperideine-2-carboxylate  (cytosol)
   KEGG R02201; MetaNetX MNXR94712

2. L-Pipecolate:NADP+ 2-oxidoreductase, EC 1.5.1.49, 1.5.1.1
   NADP + L-Pipecolate -> 2 H+ + NADPH + delta1-Piperideine-2-carboxylate  (cytosol)
   KEGG R02203; MetaNetX MNXR94711

3. trans-L-3-Hydroxyproline hydro-lyase, EC 4.2.1.77
   trans-L-3-Hydroxyproline -> H2O + 1-Pyrroline-2-carboxylate  (cytosol)
   Genes: CP036523_1_487
   KEGG R04374; MetaNetX MNXR108851

4. L-proline:NAD+ 2-oxidoreductase, EC 1.5.1.49, 1.5.1.1
   2 H+ + NADH + 1-Pyrroline-2-carboxylate -> NAD + L-Proline  (cytosol)
   KEGG R01246; MetaNetX MNXR106883

5. L-proline:NADP+ 2-oxidoreductase, EC 1.5.1.49, 1.5.1.1
   2 H+ + NADPH + 1-Pyrroline-2-carboxylate -> NADP + L-Proline  (cytosol)
   KEGG R01249; MetaNetX MNXR106884